AGORA2 Streptococcus mutans TCI 82: Terpenoid backbone biosynthesis
Organism: Streptococcus mutans TCI 82
6 reactions and 3 genes.

1. 4-(cytidine 5-diphospho)-2-C-methyl-D-erythritol kinase (CDPMEK), EC 2.7.1.148
   4-(cytidine 5-diphospho)-2-C-methyl-D-erythritol + ATP → 2-phospho-4-(cytidine 5-diphospho)-2-C-methyl-D-erythritol + ADP + proton  (cytosol)
   Genes: K5E_RS0109000

2. Hexaprenyl-pyrophosphate-synthase (IPFPHS), EC 2.5.1.83
   Farnesyl diphosphate + 3 Isopentenyl diphosphate → all-trans-Hexaprenyl diphosphate + 3 Diphosphate  (cytosol)

3. trans-hexaprenyltranstransferase (HEXTT), EC 2.5.1.30
   all-trans-Hexaprenyl diphosphate + Isopentenyl diphosphate → all-trans-Heptaprenyl diphosphate + Diphosphate  (cytosol)

4. all-trans-Heptaprenyltransferase (HETT), EC 2.5.1.90
   all-trans-Heptaprenyl diphosphate + Isopentenyl diphosphate → all-trans-Octaprenyl diphosphate + Diphosphate  (cytosol)

5. dimethylallyl-diphosphate:leachianone-G 2-dimethylallyltransferase (LCNGDMAT)
   Dimethylallyl diphosphate + Leachianone G ⇌ Diphosphate + Sophoraflavanone G  (cytosol)
   Genes: K5E_RS0106640

6. S-prenyl-L-cysteine:oxygen oxidoreductase (PCYSOR)
   Water + O2 + Prenyl-L-cysteine → L-cysteine + Hydrogen peroxide + Prenal  (cytosol)
   Genes: WP_002262768.1

Genes: K5E_RS0109000, K5E_RS0106640, WP_002262768.1